Ubiquinone and other terpenoid-quinone biosynthesis in Rhodococcus equi NBRC 101255
Subsystem of AGORA2 Rhodococcus equi NBRC 101255, a genome-scale metabolic model of Rhodococcus equi NBRC 101255, version 2.01. It holds 10 reactions and 12 genes.

1. S-adenosylmethione:2-demthylmenaquinone methyltransferase (menaquinone 8) (AMMQT8r)
   2-Demethylmenaquinone 8 + S-Adenosyl-L-methionine <-> S-Adenosyl-L-homocysteine + proton + Menaquinone 8  (cytosol)
   Genes: g.208134.CDS.3895
   MetaNetX MNXR68360

2. 2-heptaprenyl-1,4-naphthoquinone methyltransferase (EC 2.1.1.163) (PHYQS), EC 2.1.1.-
   S-Adenosyl-L-methionine + Demethylphylloquinone <-> S-Adenosyl-L-homocysteine + proton + phylloquinone  (cytosol)
   Genes: g.208134.CDS.3895
   MetaNetX MNXR74897

3. isochorismate synthase (ICHORS), EC 5.4.99.6
   chorismate <-> Isochorismate  (cytosol)
   Genes: (g.208134.CDS.963 or g.208134.CDS.4791) or (g.208134.CDS.4791 or g.208134.CDS.963)
   MetaNetX MNXR3070

4. 2-succinyl-5-enolpyruvyl-6-hydroxy-3-cyclohexene-1-carboxylic-acid synthase (SEPHCHS), EC 2.2.1.9
   2-Oxoglutarate + proton + Isochorismate -> 2-Succinyl-5-enolpyruvyl-6-hydroxy-3-cyclohexene-1-carboxylate + Carbon dioxide  (cytosol)
   Genes: g.208134.CDS.3243
   MetaNetX MNXR57284

5. R04987 (NOPHMO), EC 1.14.13.-
   2-Octaprenylphenol + proton + Nicotinamide adenine dinucleotide phosphate - reduced + O2 -> 2-Octaprenyl-6-hydroxyphenol + Water + Nicotinamide adenine dinucleotide phosphate  (cytosol)
   Genes: g.208134.CDS.3638
   MetaNetX MNXR15867

6. O-succinylbenzoate-CoA synthase (SUCBZS), EC 4.2.1.-
   2-Succinyl-6-hydroxy-2,4-cyclohexadiene-1-carboxylate -> Water + o-Succinylbenzoate  (cytosol)
   Genes: g.208134.CDS.3568
   MetaNetX MNXR4945

7. o-succinylbenzoate-CoA ligase (SUCBZL), EC 6.2.1.26
   ATP + Coenzyme A + o-Succinylbenzoate -> AMP + Diphosphate + O-Succinylbenzoyl-CoA  (cytosol)
   Genes: g.208134.CDS.4817 or g.208134.CDS.3294
   MetaNetX MNXR4944

8. naphthoate synthase (NPHS), EC 4.1.3.36
   O-Succinylbenzoyl-CoA -> Coenzyme A + 1,4-Dihydroxy-2-naphthoate  (cytosol)
   Genes: g.208134.CDS.3845 or (g.208134.CDS.1008 or g.208134.CDS.3369)
   MetaNetX MNXR3857

9. 1,4-dihydroxy-2-naphthoate octaprenyltransferase (EC 2.5.1.74) (DHNAOPT)
   1,4-Dihydroxy-2-naphthoate + Phytyl diphosphate <-> Carbon dioxide + Demethylphylloquinone + proton + Diphosphate  (cytosol)
   Genes: g.208134.CDS.3320
   MetaNetX MNXR74896

10. 1,4-dihydroxy-2-naphthoate octaprenyltransferase (DHNAOT4), EC 2.5.1.74
   1,4-Dihydroxy-2-naphthoate + proton + all-trans-Octaprenyl diphosphate -> 2-Demethylmenaquinol 8 + Carbon dioxide + Diphosphate  (cytosol)
   Genes: g.208134.CDS.3320
   MetaNetX MNXR55224